O-Antigen nucleotide sugar biosynthesis - Paenibacillus sp. PK1-4R
KEGG pathway papk00541
Organism: Paenibacillus sp. PK1-4R
Genes are placed on KEGG's reference pathway by orthology. The organism may not use every step.
Only part of this genome's gene assignments is listed here.
Class: Metabolism > Glycan biosynthesis and metabolism

[Reactions]
N-Acetyl-alpha-D-glucosamine 1-phosphate => UDP-N-acetyl-alpha-D-glucosamine. UTP + N-Acetyl-alpha-D-glucosamine 1-phosphate <=> Diphosphate + UDP-N-acetyl-alpha-D-glucosamine (R00416, EC 2.7.7.23). Catalysed by bifunctional UDP-N-acetylglucosamine pyrophosphorylase / glucosamine-1-phosphate N-acetyltransferase: glmU (QNO02_00200).
